No description (dengxiao01/model_contorl): Peptidoglycan biosynthesis
Organism: Xanthomonas campestris pv. campestris str. ATCC 33913
3 reactions and 3 genes.
The model file names no subsystems; reactions are grouped by the subsystem or pathway that their identifiers have in BiGG, VMH, KEGG or MetaCyc, so a group may be only a fragment of its pathway.

- di-trans,octa-cis-undecaprenyl diphosphate + H2O ⇌ H(+) + di-trans,octa-cis-undecaprenyl phosphate + phosphate in the generic compartment 1. mnxr109723 (EC 3.6.1.27), encoded by uppP;bacA;upk;XCC0184. Rhea 28094, 28095; KEGG R05627; MetaNetX MNXR109723.
- UMP + di-trans-octa-cis-undecaprenyl diphospho-N-acetyl-alpha-D-muramoyl-L-alanyl-D-glutamyl-meso-2,6-diaminopimeloyl-D-alanyl-D-alanine ⇌ UDP-N-acetyl-alpha-D-muramoyl-L-alanyl-gamma-D-glutamyl-meso-2,6-diaminopimeloyl-D-alanyl-D-alanine + di-trans,octa-cis-undecaprenyl phosphate in the generic compartment 1. mnxr109725 (EC 2.7.8.13), encoded by mraY;XCC0723. Rhea 28386, 28387; KEGG R05630; MetaNetX MNXR109725.
- UDP + H(+) + di-trans-octa-cis-undecaprenyl diphospho-[N-acetyl-alpha-D-glucosaminyl-(1->4)]-N-acetyl-alpha-D-muramoyl-L-alanyl-D-glutamyl-meso-2,6-diaminopimeloyl-D-alanyl-D-alanine ⇌ UDP-N-acetyl-alpha-D-glucosamine + di-trans-octa-cis-undecaprenyl diphospho-N-acetyl-alpha-D-muramoyl-L-alanyl-D-glutamyl-meso-2,6-diaminopimeloyl-D-alanyl-D-alanine in the generic compartment 1. mnxr151860 (EC 2.4.1.227), encoded by murG;XCC0725. Rhea 31227, 31228; KEGG R05032; MetaNetX MNXR151860.

Genes: uppP;bacA;upk;XCC0184, mraY;XCC0723, murG;XCC0725